One subsystem of Path2Models BMID000000140645, a genome-scale metabolic model of Bacillus pumilus (strain SAFR-032): 22 reactions and 24 genes.
The model assigns no subsystems; reactions are grouped by the KEGG pathway of their KEGG reaction, so a group may be only a fragment of its pathway. Arrows are two-way because the pipeline did not curate directions.

1. L-aspartate:oxygen oxidoreductase, EC 1.4.3.16
   H(+) + hydrogen peroxide + Iminoaspartate <=> dioxygen + L-aspartate(1-)  (intracellular)
   Genes: nadB or MetaCyc_GH6N_2484_MONOMER

2. L-aspartate:NADP+ oxidoreductase (deaminating), EC 1.4.1.21
   H(+) + H(+) + Iminoaspartate + NADPH <=> L-aspartate(1-) + NADP(+)  (intracellular)
   Genes: nadB

3. L-aspartate:NAD+ oxidoreductase (deaminating), EC 1.4.1.21
   H(+) + H(+) + NADH(2-) + Iminoaspartate <=> L-aspartate(1-) + NAD(+)  (intracellular)
   Genes: nadB

4. deamido-NAD+:ammonia ligase (AMP-forming), EC 6.3.1.5, 6.3.5.1
   H(+) + diphosphate(3-) + AMP + NAD(+) <=> NH4(+) + ATP + deamido-NAD(2-)  (intracellular)
   Genes: nadE or MetaCyc_GH6N_306_MONOMER

5. ATP:nicotinamide-nucleotide adenylyltransferase, EC 2.7.7.1, 2.7.7.18
   H(+) + nicotinate beta-D-ribonucleotide + ATP <=> diphosphate(3-) + deamido-NAD(2-)  (intracellular)
   Genes: BPUM_RS11485 or MetaCyc_GH6N_2356_MONOMER

6. Deamido-NAD+:L-glutamine amido-ligase (AMP-forming), EC 6.3.1.5, 6.3.5.1
   H2O + ATP + deamido-NAD(2-) + L-glutamine zwitterion <=> H(+) + diphosphate(3-) + AMP + NAD(+) + L-glutamate  (intracellular)
   Genes: nadE or MetaCyc_GH6N_306_MONOMER

7. ATP:nicotinamide-nucleotide adenylyltransferase, EC 2.7.7.1, 2.7.7.18
   H(+) + ATP + beta-nicotinamide D-ribonucleotide <=> diphosphate(3-) + NAD(+)  (intracellular)
   Genes: BPUM_RS11485

8. ATP:NAD+ 2'-phosphotransferase, EC 2.7.1.23
   H(+) + NADP(+) + ADP <=> ATP + NAD(+)  (intracellular)
   Genes: BPUM_RS05595 or BPUM_RS12865 or MetaCyc_GH6N_1144_MONOMER or MetaCyc_GH6N_2644_MONOMER

9. NADPH:NAD+ oxidoreductase, EC 1.6.1.1, 1.6.1.2
   NADPH + NAD(+) <=> NADH(2-) + NADP(+)  (intracellular)
   Genes: BPUM_RS05595 or BPUM_RS12865

10. NADP+ 2'-phosphohydrolase, EC 3.1.3.-
   H2O + NADP(+) <=> NAD(+) + phosphate  (intracellular)

11. NAD nucleosidase, mitochondrial, EC 3.2.2.5, 3.2.2.6, 3.5.1.-
   H2O + NAD(+) <=> H(+) + nicotinamide + ADP-D-ribose  (intracellular)

12. N-ribosylnicotinamide ribohydrolase, EC 3.2.2.1, 3.2.2.3
   H(+) + nicotinamide + beta-D-ribose <=> beta-nicotinamide D-riboside + H2O  (intracellular)
   Genes: BPUM_RS03385 or BPUM_RS17845

13. N-Ribosylnicotinamide:orthophosphate ribosyltransferase, EC 2.4.2.1
   H(+) + nicotinamide + alpha-D-ribose 1-phosphate(2-) <=> beta-nicotinamide D-riboside + phosphate  (intracellular)
   Genes: deoD or BPUM_RS10420

14. Nicotinamide ribonucleotide phosphohydrolase, EC 3.1.3.5
   H2O + beta-nicotinamide D-ribonucleotide <=> beta-nicotinamide D-riboside + phosphate  (intracellular)
   Genes: MetaCyc_GH6N_2982_MONOMER

15. Nicotinamide amidohydrolase, EC 3.5.1.19
   H2O + nicotinamide <=> NH4(+) + nicotinate  (intracellular)
   Genes: MetaCyc_GH6N_251_MONOMER or MetaCyc_GH6N_2926_MONOMER

16. Nicotinate D-ribonucleoside:orthophosphate ribosyltransferase, EC 2.4.2.1
   H(+) + nicotinate + alpha-D-ribose 1-phosphate(2-) <=> beta-D-ribosylnicotinate + phosphate  (intracellular)
   Genes: deoD or BPUM_RS10420

17. Nicotinate D-ribonucleotide:diphosphate phosphoribosyltransferase, EC 2.4.2.11
   H(+) + nicotinate + 5-phosphoribosyl diphosphate <=> diphosphate(3-) + nicotinate beta-D-ribonucleotide  (intracellular)
   Genes: BPUM_RS14245 or MetaCyc_GH6N_2925_MONOMER

18. Nicotinate-nucleotide:pyrophosphate phosphoribosyltransferase (carboxylating), EC 2.4.2.19
   2 H(+) + 5-phosphoribosyl diphosphate + quinolinate(2-) <=> diphosphate(3-) + CO(2) + nicotinate beta-D-ribonucleotide  (intracellular)
   Genes: nadC or MetaCyc_GH6N_2483_MONOMER

19. Nicotinamide-D-ribonucleotide amidohydrolase, EC 3.5.1.42
   H2O + beta-nicotinamide D-ribonucleotide <=> NH4(+) + nicotinate beta-D-ribonucleotide  (intracellular)

20. Nicotinamide D-ribonucleotide phosphoribohydrolase, EC 3.2.2.14
   H2O + beta-nicotinamide D-ribonucleotide <=> H(+) + nicotinamide + D-ribose 5-phosphate  (intracellular)

21. NAD+ phosphohydrolase, EC 3.6.1.22, 3.6.1.9, 6.5.1.2
   H2O + NAD(+) <=> 2 H(+) + AMP + beta-nicotinamide D-ribonucleotide  (intracellular)
   Genes: MetaCyc_GH6N_768_MONOMER

22. glycerone phosphate:iminosuccinate alkyltransferase (cyclizing), EC 2.5.1.72
   Iminoaspartate + glycerone phosphate <=> 2 H2O + quinolinate(2-) + phosphate  (intracellular)
   Genes: nadA or MetaCyc_GH6N_2482_MONOMER

Genes: nadB, MetaCyc_GH6N_2484_MONOMER, nadA, MetaCyc_GH6N_2482_MONOMER, nadC, MetaCyc_GH6N_2483_MONOMER, deoD, BPUM_RS10420, BPUM_RS11485, MetaCyc_GH6N_2356_MONOMER, nadE, MetaCyc_GH6N_306_MONOMER, BPUM_RS14245, MetaCyc_GH6N_2925_MONOMER, BPUM_RS03385, BPUM_RS17845, BPUM_RS05595, BPUM_RS12865, MetaCyc_GH6N_1144_MONOMER, MetaCyc_GH6N_2644_MONOMER, MetaCyc_GH6N_2982_MONOMER, MetaCyc_GH6N_251_MONOMER, MetaCyc_GH6N_2926_MONOMER, MetaCyc_GH6N_768_MONOMER

Subsystem: Nicotinate and nicotinamide metabolism